Glycine, serine and threonine metabolism in Homo sapiens
Subsystem of blankName (saracardoso/Metabolic_Models), a genome-scale metabolic model of Homo sapiens. It holds 63 reactions and 50 genes.

1. MAR00457, EC 2.7.1.31
   ATP + glycerate -> 3-phospho-D-glycerate + ADP + H+  (cytosol)
   Genes: GLYCTK
   Evidence: PMID 16753811, 216417, 2537226, 6252205
   Rhea 23517, 23516; KEGG R01514; MetaNetX MNXR100328

2. MAR03839, EC 1.1.1.95
   3-phospho-D-glycerate + NAD+ <-> 3-phosphonooxypyruvate + H+ + NADH  (cytosol)
   Genes: PHGDH or UBAC2
   Evidence: PMID 14645240
   KEGG R01513; MetaNetX MNXR102527

3. MAR03841, EC 2.6.1.52
   3-phosphonooxypyruvate + glutamate <-> 3-phosphoserine + AKG  (cytosol)
   Genes: PSAT1
   Evidence: PMID 12633500, 6089514
   KEGG R04173; MetaNetX MNXR103225

4. MAR03843, EC 3.1.3.3
   3-phosphoserine + H2O -> Pi + serine  (cytosol)
   Genes: VPS29 or PSPH
   Evidence: PMID 4307821
   KEGG R00582; MetaNetX MNXR103260 Closed in the default model.

5. MAR03845, EC 2.1.2.1
   serine + THF -> 5,10-methylene-THF + glycine + H2O  (cytosol)
   Genes: SHMT1
   Evidence: PMID 10762066, 6821365, 8505317
   Rhea 15484, 15481; KEGG R00945; MetaNetX MNXR100142 Closed in the default model.

6. MAR03901, EC 2.1.1.20
   glycine + SAM -> H+ + SAH + sarcosine  (cytosol)
   Genes: GNMT
   Evidence: PMID 9597750
   Rhea 19938, 19937; KEGG R00367; MetaNetX MNXR100391

7. MAR04700, EC 1.5.8.4
   formaldehyde + H+ + NADPH + sarcosine <-> dimethylglycine + H2O + NADP+  (cytosol)
   Genes: PDPR or DMGDH
   KEGG R01565; MetaNetX MNXR107055

8. MAR04582, EC 2.1.4.1
   arginine + glycine -> guanidinoacetate + ornithine  (cytosol)
   Genes: GATM
   Evidence: PMID 15465786, 9148748
   KEGG R00565; MetaNetX MNXR106585 Closed in the default model.

9. Formation of Hexanoyl-Glycine, EC 2.3.1.13
   glycine + hexanoyl-CoA -> CoA + H+ + Hexanoyl-Glycine  (cytosol)
   Genes: GLYAT
   Evidence: PMID 500826, 8283379, 22133302, 8725270 Closed in the default model.

10. Formation of Suberyl-Glycine, EC 2.3.1.13
   glycine + Suberyl Coenzyme A -> CoA + H+ + Suberyl-Glycine  (cytosol)
   Genes: GLYAT
   Evidence: PMID 2775902, 947635 Closed in the default model.

11. MAR03883, EC 4.3.1.17, 4.3.1.19
   serine -> H+ + NH3 + pyruvate  (cytosol)
   Genes: SDS or SDSL or SRR
   Evidence: PMID 4433562
   KEGG R00220; MetaNetX MNXR104339 Closed in the default model.

12. MAR04198, EC 2.6.1.51
   pyruvate + serine -> alanine + hydroxypyruvate  (cytosol)
   Genes: AGXT
   Evidence: PMID 10347152, 6469715
   KEGG R00585; MetaNetX MNXR104504

13. MAR04199, EC 3.5.1.14
   H2O + N-acetyl-L-alanine <-> acetate + alanine  (cytosol)
   Genes: ABHD14A-ACY1 or ACY1
   Evidence: PMID 9518469
   MetaNetX MNXR103710

14. MAR04200, EC 4.3.1.17, 4.3.1.19
   serine -> dehydroalanine + H2O  (cytosol)
   Genes: SDS or SDSL or SRR
   Evidence: PMID 4433562
   KEGG R00590; MetaNetX MNXR104344 Closed in the default model.

15. MAR03974, EC 4.3.1.17, 4.3.1.19
   dehydroalanine + H2O -> H+ + NH3 + pyruvate  (cytosol)
   Genes: SDS or SDSL or SRR
   Evidence: PMID 15618015, 4156834
   KEGG R08698; MetaNetX MNXR94778 Closed in the default model.

16. MAR00460, EC 2.7.1.31
   ATP + glycerate -> 3-phospho-D-glycerate + ADP + H+  (mitochondria)
   Genes: GLYCTK
   Evidence: PMID 16753811, 216417, 2537226, 6252205
   Rhea 23517, 23516; KEGG R01514; MetaNetX MNXR100328

17. MAR03750, EC 2.3.1.13
   CoA + H+ + isobutyrylglycine -> glycine + isobutyryl-CoA  (mitochondria)
   Genes: GLYAT or GLYATL2 or GLYATL1
   Evidence: PMID 3707752
   MetaNetX MNXR103672 Closed in the default model.

18. MAR03771, EC 2.3.1.13
   CoA + H+ + isovalerylglycine <-> glycine + isovaleryl-CoA  (mitochondria)
   Genes: GLYAT or GLYATL2 or GLYATL1
   Evidence: PMID 3707752
   MetaNetX MNXR103670

19. MAR03782, EC 2.3.1.13
   2-methylbutyryl-CoA + glycine -> 2-methylbutyrylglycine + CoA + H+  (mitochondria)
   Genes: GLYAT or GLYATL2 or GLYATL1
   Evidence: PMID 3707752
   MetaNetX MNXR103671 Closed in the default model.

20. MAR03847, EC 2.3.1.29
   CoA + L-2-amino-3-oxobutanoic acid <-> acetyl-CoA + glycine  (mitochondria)
   Genes: GCAT
   Rhea 20739, 20736; KEGG R00371; MetaNetX MNXR100313

21. Acetylation of Glycine
   acetyl-CoA + glycine -> CoA + H+ + Acetyl-Glycine  (mitochondria)
   Evidence: PMID 24816252

22. Acetylation of Threonine
   acetyl-CoA + threonine -> CoA + H+ + Acetyl-Threonine  (mitochondria)
   Evidence: PMID 24816252 Closed in the default model.

23. Acetylation of Homoserine
   acetyl-CoA + homoserine -> CoA + H+ + Acetylhomoserine  (mitochondria)
   Evidence: PMID 24816252 Closed in the default model.

24. MAR03939, EC 2.3.1.37
   2-amino-3-oxoadipate + CoA <-> glycine + succinyl-CoA  (mitochondria)
   Genes: ALAS1 or ALAS2 or CPNE7
   Evidence: PMID 7592562
   KEGG R00831

25. MAR04742, EC 2.3.1.37
   glycine + H+ + succinyl-CoA -> 5-aminolevulinate + CO2 + CoA  (mitochondria)
   Genes: ALAS1 or ALAS2 or CPNE7
   Evidence: PMID 7592562
   Rhea 12922, 12921; KEGG R00830; MetaNetX MNXR95695

26. MAR04792, EC 2.1.2.1
   5,10-methylene-THF + glycine + H2O <-> serine + THF  (mitochondria)
   Genes: SHMT2
   Evidence: PMID 10762066, 6821365, 8505317
   Rhea 15484, 15481; KEGG R00945; MetaNetX MNXR100142

27. MAR08434, EC 1.8.1.4, 2.1.2.10
   S-aminomethyldihydrolipoamide + THF -> 5,10-methylene-THF + dihydrolipoamide + H+ + NH3  (mitochondria)
   Genes: DLD and GCSH and AMT and GLDC
   MetaNetX MNXR100067 Closed in the default model.

28. MAR06409, EC 1.8.1.4, 2.1.2.10
   H+ + lipoamide + NADH <-> dihydrolipoamide + NAD+  (mitochondria)
   Genes: DLD and GCSH and AMT and GLDC
   Evidence: PMID 2643922
   KEGG R01698; MetaNetX MNXR100066

29. MAR08436, EC 1.8.1.4, 2.1.2.10
   S-aminomethyldihydrolipoylprotein + THF -> 5,10-methylene-THF + dihydrolipoylprotein + H+ + NH3  (mitochondria)
   Genes: DLD and GCSH and AMT and GLDC
   KEGG R04125; MetaNetX MNXR100068, MNXR100070 Closed in the default model.

30. MAR08433, EC 1.8.1.4, 2.1.2.10
   glycine + H+ + lipoamide -> CO2 + S-aminomethyldihydrolipoamide  (mitochondria)
   Genes: DLD and GCSH and AMT and GLDC
   MetaNetX MNXR100066 Closed in the default model.

31. MAR08435, EC 1.4.4.2
   glycine + H+ + lipoylprotein -> CO2 + S-aminomethyldihydrolipoylprotein  (mitochondria)
   Genes: DLD and GCSH and AMT and GLDC
   KEGG R03425; MetaNetX MNXR100067, MNXR100069 Closed in the default model.

32. Formation of Propionyl-Glycine, EC 2.3.1.13
   glycine + propanoyl-CoA -> CoA + H+ + Propionyl-Glycine  (mitochondria)
   Genes: GLYAT Closed in the default model.

33. Formation of Tiglylglycine, EC 2.3.1.13
   glycine + tiglyl-CoA -> CoA + H+ + Tiglyl Glycine  (mitochondria)
   Genes: GLYAT Closed in the default model.

34. MAR03770, EC 1.3.8.5
   3-methylcrotonyl-CoA + FADH2 <-> FAD + isovaleryl-CoA  (mitochondria)
   Genes: ACADSB
   KEGG R04095

35. MAR03752, EC 1.3.8.5
   FADH2 + methacrylyl-CoA <-> FAD + isobutyryl-CoA  (mitochondria)
   Genes: ACADSB

36. MAR03772, EC 2.3.1.13
   3-methylcrotonoylglycine + CoA + H+ -> 3-methylcrotonyl-CoA + glycine  (mitochondria)
   Genes: GLYAT or GLYATL2 or GLYATL1
   Evidence: PMID 657530, 11406611
   MetaNetX MNXR103609 Closed in the default model.

37. MAR03784, EC 1.3.8.5
   2-methylbutyryl-CoA + FAD <-> FADH2 + tiglyl-CoA  (mitochondria)
   Genes: ACADSB

38. MAR03849, EC 1.5.3.1, 1.5.99.1
   H2O + O2 + sarcosine -> formaldehyde + glycine + H2O2  (peroxisome)
   Genes: SARDH or PIPOX
   Rhea 13314, 13313; KEGG R00610 Closed in the default model.

39. MAR04789, EC 1.4.3.3
   glycine + H2O + O2 -> glyoxalate + H+ + H2O2 + NH3  (peroxisome)
   Genes: DAO
   KEGG R00366; MetaNetX MNXR100352 Closed in the default model.

40. MAR04791, EC 2.6.1.44
   alanine + glyoxalate -> glycine + pyruvate  (peroxisome)
   Genes: AGXT
   KEGG R00369; MetaNetX MNXR95618 Closed in the default model.

41. MAR04467, EC 2.6.1.51
   pyruvate + serine -> alanine + hydroxypyruvate  (peroxisome)
   Genes: AGXT
   KEGG R00585; MetaNetX MNXR104504 Closed in the default model.

42. MAR03852, EC 1.4.3.21
   aminoacetone + H2O + O2 -> H+ + H2O2 + methylglyoxal + NH3  (cytosol)
   Genes: AOC3
   KEGG R02529; MetaNetX MNXR95149 Closed in the default model.

43. MAR03856, EC 1.1.1.79, 1.1.1.81
   H+ + methylglyoxal + NADH -> D-lactaldehyde + NAD+  (cytosol)
   Genes: GRHPR
   KEGG R02527; MetaNetX MNXR101008

44. MAR03860
   H+ + L-2-amino-3-oxobutanoic acid -> aminoacetone + CO2  (mitochondria)
   KEGG R03758; MetaNetX MNXR95851

45. MAR04584, EC 2.7.3.2
   ATP + creatine <-> ADP + creatine-phosphate + H+  (cytosol)
   Genes: CKM or CKMT2 or CKB or CKMT1A or CKMT1B

46. MAR04696, EC 1.1.99.1
   choline + NAD+ -> betaine_aldehyde + H+ + NADH  (cytosol)
   Genes: CHDH
   KEGG R08557; MetaNetX MNXR96697

47. MAR04697, EC 1.2.1.8
   betaine_aldehyde + H2O + NAD+ -> betaine + 2 H+ + NADH  (cytosol)
   Genes: ALDH7A1
   Evidence: PMID 10505788, 7646513
   KEGG R02565; MetaNetX MNXR96237

48. MAR04699, EC 2.1.1.5
   betaine + homocysteine -> dimethylglycine + methionine  (cytosol)
   Genes: BHMT2 or BHMT
   KEGG R02821; MetaNetX MNXR96250 Closed in the default model.

49. MAR04698, EC 1.2.1.8
   betaine_aldehyde + H2O + NADP+ -> betaine + 2 H+ + NADPH  (cytosol)
   Genes: ALDH7A1
   Evidence: PMID 10505788, 7646513
   KEGG R02566; MetaNetX MNXR96238 Closed in the default model.

50. MAR04788, EC 2.6.1.44
   alanine + glyoxalate -> glycine + pyruvate  (mitochondria)
   Genes: AGXT2 or AGXT
   KEGG R00369; MetaNetX MNXR95618 Closed in the default model.

51. MAR08437, EC 1.8.1.4, 2.1.2.10
   H+ + lipoylprotein + NADH -> dihydrolipoylprotein + NAD+  (mitochondria)
   Genes: DLD and GCSH and AMT and GLDC
   KEGG R03815; MetaNetX MNXR100069, MNXR100071 Closed in the default model.

52. MAR08439, EC 1.5.8.4
   dimethylglycine + FAD + H2O -> FADH2 + formaldehyde + sarcosine  (mitochondria)
   Genes: DMGDH
   MetaNetX MNXR97521 Closed in the default model.

53. MAR08441, EC 1.1.99.1
   choline + FAD -> betaine_aldehyde + FADH2  (mitochondria)
   Genes: CHDH
   MetaNetX MNXR96702 Closed in the default model.

54. MAR08440, EC 1.2.1.8
   betaine_aldehyde + H2O + NAD+ -> betaine + 2 H+ + NADH  (mitochondria)
   Genes: ALDH7A1
   KEGG R02565; MetaNetX MNXR96237 Closed in the default model.

55. MAR09718, EC 2.7.1.39
   ATP + homoserine -> ADP + H+ + O-phospho-L-homoserine  (cytosol)
   KEGG R01771; MetaNetX MNXR100737

56. MAR09486, EC 4.2.3.1
   H2O + O-phospho-L-homoserine -> Pi + threonine  (cytosol)
   Genes: THNSL1
   KEGG R01466; MetaNetX MNXR104846

57. MAR04284
   threonine -> acetaldehyde + glycine  (cytosol)
   KEGG R00751; MetaNetX MNXR104833 Closed in the default model.

58. MAR04348, EC 4.3.1.19
   threonine -> 2-oxobutyrate + H+ + NH3  (cytosol)
   Genes: SDS or SDSL
   KEGG R00996; MetaNetX MNXR104714 Closed in the default model.

59. MAR08442, EC 1.2.7.2
   2-oxobutyrate + CoA + NAD+ -> CO2 + NADH + propanoyl-CoA  (cytosol)
   MetaNetX MNXR102133 Closed in the default model.

60. MAR05392, EC 6.3.2.17
   6 ATP + 6 glutamate + THF -> 6 ADP + 6 H+ + 6 Pi + THF-hexaglutamate  (cytosol)
   Genes: FPGS
   Evidence: PMID 16859665, 2645826, 2695555, 7027025, 7142207
   KEGG R00942; MetaNetX MNXR105464

61. MAR05393, EC 3.4.19.9
   6 H2O + THF-hexaglutamate -> 6 glutamate + THF  (cytosol)
   Genes: GGH
   Evidence: PMID 12909365, 16859665
   KEGG R04242; MetaNetX MNXR105465

62. MAR07702, EC 1.1.1.79, 1.1.1.81
   glyoxalate + H+ + NADPH <-> glycolate + NADP+  (cytosol)
   Genes: GRHPR
   KEGG R00465; MetaNetX MNXR100332

63. MAR07703, EC 1.1.3.15
   glycolate + O2 -> glyoxalate + H2O2  (cytosol)
   Genes: HAO1 or HAO2
   KEGG R00475; MetaNetX MNXR100338 Closed in the default model.

Genes: GLYCTK, GLYAT, GLYATL2, GLYATL1, ACADSB, PHGDH, UBAC2, PSAT1, VPS29, PSPH, SHMT1, GCAT, SARDH, PIPOX, AOC3, GRHPR, SDS, SDSL, SRR, GNMT, ALAS1, ALAS2, CPNE7, AGXT, ABHD14A-ACY1, ACY1, GATM, CKM, CKMT2, CKB, CKMT1A, CKMT1B, CHDH, ALDH7A1, BHMT2, BHMT, PDPR, DMGDH, AGXT2, DAO, SHMT2, FPGS, GGH, DLD, GCSH, AMT, GLDC, HAO1, HAO2, THNSL1